One subsystem of AGORA2 Enterococcus faecium Com12, a genome-scale metabolic model of Enterococcus faecium Com12, version 2.01: 66 reactions and 41 genes.

- CMP + 2 H+ + Plasmenylethanolamine <-> 1-Alkenyl-2-acylglycerol + CDP-ethanolamine(1-) in the cytosol. R07384, encoded by WP_002291862.1 or EFVG_RS14985.
- N-Acetyl-beta-D-mannosaminyl-1,4-N-acetyl-D- glucosaminyldiphosphoundecaprenol + 45 CDPglycerol <-> 45 CMP + 45 H+ + Prenol-45n teichoic acid in the cytosol. CDP-glycerol polyglycerophosphate glycerophosphotransferase, no gene assigned.
- 45 D-alanine + 45 ATP + Prenol-45n teichoic acid -> 45 AMP + 45 H2O + 45 Diphosphate + Prenol-45n teichoic acid-alanine substituted in the cytosol. D-alanine-polyphosphoribitol ligase, encoded by (EFVG_RS15195 or EFVG_RS15190) and (EFVG_RS15180 or WP_002310246.1) and EFVG_RS15185 and EFVG_RS15175.
- Peptidoglycan polymer (n-1 subunits) + Prenol-45n teichoic acid-alanine substituted <-> glycerol teichoic acid (n=45), linked, D-ala substituted + Undecaprenyl phosphate in the cytosol. Teichoic acid D-alanine substituted export, encoded by EFVG_RS14765 and EFVG_RS14760.
- UDP-N-acetyl-alpha-D-glucosamine(2-) + Undecaprenyl phosphate -> UMP + Undecaprenyl diphospho N-acetyl-glucosamine in the cytosol. UDP-N-acetylglucosamine:undecaprenylphosphate N-acetylglucosamine -1-phosphate transferase (EC 2.7.8.33), encoded by EFVG_RS14815.
- H2O + 30 UDP-N-acetyl-D-galactosamine(2-) + 30 UDPglucose <-> minor teichoic acid (acetylgalactosamine glucose phosphate, n=30) + 30 UDP + 30 UMP in the cytosol. Minor teichoic acid synthesis (n=30), no gene assigned.
- UDP-N-acetylmuramoyl-L-alanyl-gamma-D-glutamyl-L-lysyl-D-alanyl-D-alanine + Undecaprenyl phosphate -> Undecaprenyl-diphospho-N-acetylmuramoyl-L-alanyl-gamma-D-glutamyl-L-lysyl-D-alanyl-D-alanine + UMP in the cytosol. phospho-N-acetylmuramoyl-pentapeptide-transferase (gamma-glutamate) (EC 2.7.8.13), encoded by WP_002291862.1 or EFVG_RS14985.
- Undecaprenyl-diphospho-N-acetylmuramoyl-L-alanyl-gamma-D-glutamyl-L-lysyl-D-alanyl-D-alanine + UDP-N-acetyl-alpha-D-glucosamine(2-) -> H+ + Undecaprenyl-diphospho-N-acetylmuramoyl-(N-acetylglucosamine)-L-alanyl-gamma-D-glutamyl-L-lysyl-D-alanyl-D-alanine + UDP in the cytosol. UDP-N-acetylglucosamine-N-acetylmuramyl-(pentapeptide)pyrophosphoryl-undecaprenol N-acetylglucosamine transferase (EC 2.4.1.227), encoded by WP_002310278.1 or EFVG_RS14975.
- ATP + Ammonium + Undecaprenyl-diphospho-N-acetylmuramoyl-(N-acetylglucosamine)-L-alanyl-gamma-D-glutamyl-L-lysyl-D-alanyl-D-alanine -> ADP + H+ + phosphate + Undecaprenyl-diphospho-N-acetylmuramoyl-(N-acetylglucosamine)-L-alanyl-D-isoglutaminyl-L-lysyl-D-alanyl-D-alanine in the cytosol. glutamine synthetase (uaaGgla) (EC 6.3.1.2), encoded by EFVG_RS15355.
- Undecaprenyl phosphate + UDP-N-acetylmuramoyl-L-alanyl-D-glutamyl-meso-2,6-diaminopimeloyl-D-alanyl-D-alanine -> Undecaprenyl-diphospho-N-acetylmuramoyl-L-alanyl-D-glutamyl-meso-2,6-diaminopimeloyl-D-alanyl-D-alanine + UMP in the cytosol. phospho-N-acetylmuramoyl-pentapeptide-transferase (meso-2,6-diaminopimelate) (EC 2.7.8.13), encoded by EFVG_RS14985 or WP_002291862.1.
- UDP-N-acetyl-alpha-D-glucosamine(2-) + Undecaprenyl-diphospho-N-acetylmuramoyl-L-alanyl-D-glutamyl-meso-2,6-diaminopimeloyl-D-alanyl-D-alanine -> H+ + Undecaprenyl-diphospho-N-acetylmuramoyl-(N-acetylglucosamine)-L-ala-D-glu-meso-2,6-diaminopimeloyl-D-ala-D-ala + UDP in the cytosol. UDP-N-acetylglucosamine-N-acetylmuramyl-(pentapeptide)pyrophosphoryl-undecaprenol N-acetylglucosamine transferase (EC 2.4.1.227), encoded by WP_002310278.1 or EFVG_RS14975.
- ATP + Ammonium + Undecaprenyl-diphospho-N-acetylmuramoyl-(N-acetylglucosamine)-L-ala-D-glu-meso-2,6-diaminopimeloyl-D-ala-D-ala -> ADP + H+ + phosphate + Undecaprenyl-diphospho-N-acetylmuramoyl-(N-acetylglucosamine)-L-alanyl-D-glutaminyl-meso-2,6-diaminopimeloyl-D-alanyl-D-alanine in the cytosol. glutamine synthetase (uaagmda) (EC 6.3.1.2), encoded by EFVG_RS15355.
- Peptidoglycan polymer (n-1 subunits) + H+ + Undecaprenyl-diphospho-N-acetylmuramoyl-(N-acetylglucosamine)-L-ala-D-glu-meso-2,6-diaminopimeloyl-D-ala-D-ala -> Peptidoglycan polymer (n subunits) + CO2 + Undecaprenyl diphosphate in the cytosol. Peptidoglycan subunit synthesis, encoded by EFVG_RS17285 or EFVG_RS09395 or EFVG_RS06535.
- H2O + Undecaprenyl diphosphate -> H+ + phosphate + Undecaprenyl phosphate in the cytosol. undecaprenyl-diphosphatase (EC 3.6.1.27), encoded by EFVG_RS09725 or WP_002309434.1.
- Peptidoglycan polymer (n-1 subunits) + Prenol-45n teichoic acid-glucose substituted <-> glycerol teichoic acid (n=45), linked, glucose substituted + Undecaprenyl phosphate in the cytosol. Teichoic acid glucose substituted export, encoded by EFVG_RS14765 and EFVG_RS14760.
- Peptidoglycan polymer (n-1 subunits) + Prenol-45n teichoic acid <-> glycerol teichoic acid (n=45), linked, unsubstituted + Undecaprenyl phosphate in the cytosol. Teichoic acid unsubstituted export, encoded by EFVG_RS14760 and EFVG_RS14765.
- Prenol-45n teichoic acid + 45 UDPglucose <-> 45 H+ + Prenol-45n teichoic acid-glucose substituted + 45 UDP in the cytosol. Polyglycerol-phosphate alpha-glucosyltransferase, encoded by EFVG_RS14605 or EFVG_RS14600.
- Ethanolamine -> Acetaldehyde + Ammonium in the cytosol. Ethanolamine ammonia-lyase (EC 4.3.1.7), encoded by WP_002306865.1 or EFVG_RS09955.
- Acetyl-CoA + D-Glucosamine 1-phosphate -> N-Acetyl-D-glucosamine 1-phosphate + CoA + H+ in the cytosol. glucosamine-1-phosphate N-acetyltransferase (EC 2.3.1.157), encoded by 565662.4.2279_5_4.peg.
- ATP + Ammonium + Undecaprenyl-diphospho-N-acetylmuramoyl-(N-acetylglucosamine)-L-alanyl-D-glutamyl-L-lysyl-D-alanyl-D-alanine -> ADP + H+ + phosphate + Undecaprenyl-diphospho-N-acetylmuramoyl-(N-acetylglucosamine)-L-alanyl-D-glutaminyl-L-lysyl-D-alanyl-D-alanine in the cytosol. glutamine synthetase (uaaAgld) (EC 6.3.1.2), encoded by EFVG_RS15355.
- Glycerol 3-phosphate + fa6coa,Iso-C16:0 CoA Isohexadecanoyl-CoA <-> 1-hexadecanoyl-sn-glycerol 3-phosphate + CoA in the cytosol. Hexadecanoyl(palmitoyl)-glycerol-3-phosphate O-acyltransferase, encoded by WP_002309550.1 or (EFVG_RS10220 and EFVG_RS11375).
- 1,2-Diisoheptadecanoyl-sn-glycerol + UDPglucose <-> H+ + Monoglucosyl-1,2 diisoheptadecanoylglycerol + UDP in the cytosol. isoheptadecanoyl-UDP-glucosyltransferase (monoglucosyl), no gene assigned.
- Monoglucosyl-1,2 diisoheptadecanoylglycerol + UDPglucose <-> Diglucosyl-1,2 diisoheptadecanoylglycerol + H+ + UDP in the cytosol. isoheptadecanoyl-UDP-glucosyltransferase (diglucosyl), no gene assigned.
- 24 CDPglycerol + Diglucosyl-1,2 diisoheptadecanoylglycerol <-> 24 CMP + 24 H+ + Isoheptadecanoyllipoteichoic acid (n=24), linked, unsubstituted in the cytosol. isoheptadecanoyl-lipoteichoic acid synthesis (n=24), linked, unsubstituted (EC 2.7.8.12), no gene assigned.
- Isoheptadecanoyllipoteichoic acid (n=24), linked, unsubstituted + 24 UDPglucose <-> 24 H+ + Isoheptadecanoyllipoteichoic acid (n=24), linked, glucose substituted + 24 UDP in the cytosol. Isoheptadecanoyl-lipoteichoic acid synthesis n=24 linked glucose substituted, encoded by EFVG_RS14600 or EFVG_RS14605.
- 24 D-alanine + 24 ATP + Isoheptadecanoyllipoteichoic acid (n=24), linked, unsubstituted -> 24 AMP + 24 H2O + Isoheptadecanoyllipoteichoic acid (n=24), linked, D-alanine substituted + 24 Diphosphate in the cytosol. Isoheptadecanoyl-lipoteichoic acid synthesis n=24 unlinked D-alanine substituted, encoded by EFVG_RS15175.
- Isoheptadecanoyllipoteichoic acid (n=24), linked, unsubstituted + 24 UDP-N-acetyl-alpha-D-glucosamine(2-) <-> 24 H+ + Isoheptadecanoyllipoteichoic acid (n=24), linked, N-acetyl-D-glucosamine + 24 UDP in the cytosol. isoheptadecanoyl-lipoteichoic acid synthesis (n=24), linked, N-acetylglucosamine substituted (EC 2.7.8.-), encoded by EFVG_RS14815.
- D-Glucosamine 1-phosphate <-> D-Glucosamine 6-phosphate in the cytosol. phosphoglucosamine mutase (EC 5.4.2.10), encoded by 565662.4.217_3.peg or 565662.4.40_3.peg.
- Glycerol 3-phosphate + Stearoyl-CoA (n-C18:0CoA) -> 1-octadecanoyl-sn-glycerol 3-phosphate + CoA in the cytosol. Stearoyl-glycerol-3-phosphate O-acyltransferase, encoded by WP_002309550.1 or (EFVG_RS10220 and EFVG_RS11375).
- 1,2-Diacyl-sn-glycerol (dioctadecanoyl, n-C18:0) + UDPglucose -> H+ + Monoglucosyl-1,2 distearoylglycerol + UDP in the cytosol. Stearoyl-UDP-glucosyltransferase monoglucosyl, no gene assigned.
- Monoglucosyl-1,2 distearoylglycerol + UDPglucose -> Diglucosyl-1,2 distearoylglycerol + H+ + UDP in the cytosol. Stearoyl-UDP-glucosyltransferase diglucosyl, no gene assigned.
- 24 CDPglycerol + Diglucosyl-1,2 distearoylglycerol <-> 24 CMP + 24 H+ + Stearoyllipoteichoic acid (n=24), linked, unsubstituted in the cytosol. stearoyl-lipoteichoic acid synthesis (n=24), linked, unsubstituted (EC 2.7.8.12), no gene assigned.
- Stearoyllipoteichoic acid (n=24), linked, unsubstituted + 24 UDPglucose <-> 24 H+ + Stearoyllipoteichoic acid (n=24), linked, glucose substituted + 24 UDP in the cytosol. Stearoyl-lipoteichoic acsd synthesis n=24 linked glucose substituted, encoded by EFVG_RS14605 or EFVG_RS14600.
- 24 D-alanine + 24 ATP + Stearoyllipoteichoic acid (n=24), linked, unsubstituted -> 24 AMP + 24 H2O + 24 Diphosphate + Stearoyllipoteichoic acid (n=24), linked, D-alanine substituted in the cytosol. Stearoyl-lipoteichoic acid synthesis n=24 unlinked D-alanine substituted, encoded by EFVG_RS15175.
- Stearoyllipoteichoic acid (n=24), linked, unsubstituted + 24 UDP-N-acetyl-alpha-D-glucosamine(2-) <-> 24 H+ + Stearoyllipoteichoic acid (n=24), linked, N-acetyl-D-glucosamine + 24 UDP in the cytosol. stearoyl-lipoteichoic acid synthesis (n=24), linked, N-acetylglucosamine substituted (EC 2.7.8.-), encoded by EFVG_RS14815.
- Glycerol 3-phosphate + Tetradecanoyl-CoA (n-C14:0CoA) <-> 1-tetradecanoyl-sn-glycerol 3-phosphate + CoA in the cytosol. Tetradecanoyl-CoA(myristoyl)-glycerol-3-phosphate O-acyltransferase, encoded by WP_002309550.1 or (EFVG_RS11375 and EFVG_RS10220).
- dTDP-4-dehydro-6-deoxy-alpha-D-glucose(2-) -> dTDP-4-dehydro-6-deoxy-L-mannose(2-) in the cytosol. DTDP-4-Dehydrorhamnose 3, 5-Epimerase (EC 5.1.3.13), encoded by EFVG_RS14790 or WP_002292883.1.
- 24 CDPglycerol + Diglucosyl-1,2 dianteisoheptadecanoylglycerol <-> Anteisoheptadecanoyllipoteichoic acid (n=24), linked, unsubstituted + 24 CMP + 24 H+ in the cytosol. anteisoheptadecanoyl-lipoteichoic acid synthesis (n=24), linked, unsubstituted (EC 2.7.8.12), no gene assigned.
- Anteisoheptadecanoyllipoteichoic acid (n=24), linked, unsubstituted + 24 UDPglucose <-> Anteisoheptadecanoyllipoteichoic acid (n=24), linked, glucose substituted + 24 H+ + 24 UDP in the cytosol. Anteisoheptadecanoyl-lipoteichoic acid synthesis n=24 linked glucose substituted, encoded by EFVG_RS14605 or EFVG_RS14600.
- Anteisoheptadecanoyllipoteichoic acid (n=24), linked, unsubstituted + 24 D-alanine + 24 ATP -> Anteisoheptadecanoyllipoteichoic acid (n=24), linked, D-alanine substituted + 24 AMP + 24 H2O + 24 Diphosphate in the cytosol. Anteisoheptadecanoyl-lipoteichoic acid synthesis n=24 unlinked D-alanine substituted, encoded by EFVG_RS15175.
- Anteisoheptadecanoyllipoteichoic acid (n=24), linked, unsubstituted + 24 UDP-N-acetyl-alpha-D-glucosamine(2-) <-> Anteisoheptadecanoyllipoteichoic acid (n=24), linked, N-acetyl-D-glucosamine + 24 H+ + 24 UDP in the cytosol. anteisoheptadecanoyl-lipoteichoic acid synthesis (n=24), linked, N-acetylglucosamine substituted (EC 2.7.8.-), encoded by EFVG_RS14815.
- Myristoyllipoteichoic acid (n=24), linked, unsubstituted + 24 UDPglucose <-> 24 H+ + Myristoyllipoteichoic acid (n=24), linked, glucose substituted + 24 UDP in the cytosol. Myristoyl-lipoteichoic acid synthesis n=24 linked glucose substituted, encoded by EFVG_RS14605 or EFVG_RS14600.
- Palmitoyllipoteichoic acid (n=24), linked, unsubstituted + 24 UDPglucose <-> 24 H+ + Palmitoyllipoteichoic acid (n=24), linked, glucose substituted + 24 UDP in the cytosol. Palmitoyl-lipoteichoic acid synthesis n=24 linked glucose substituted, encoded by EFVG_RS14600 or EFVG_RS14605.
- Anteisopentadecanoyllipoteichoic acid (n=24), linked, unsubstituted + 24 UDPglucose <-> Anteisopentadecanoyllipoteichoic acid (n=24), linked, glucose substituted + 24 H+ + 24 UDP in the cytosol. Anteisopentadecanoyl-lipoteichoic acid synthesis n=24 linked glucose substituted, encoded by EFVG_RS14605 or EFVG_RS14600.
- Isotetradecanoyllipoteichoic acid (n=24), linked, unsubstituted + 24 UDPglucose <-> 24 H+ + Isotetradecanoyllipoteichoic acid (n=24), linked, glucose substituted + 24 UDP in the cytosol. Isotetradecanoyl-lipoteichoic acid synthesis n=24 linked glucose substituted, encoded by EFVG_RS14605 or EFVG_RS14600.
- Isopentadecanoyllipoteichoic acid (n=24), linked, unsubstituted + 24 UDPglucose <-> 24 H+ + Isopentadecanoyllipoteichoic acid (n=24), linked, glucose substituted + 24 UDP in the cytosol. Isopentadecanoyl-lipoteichoic acid synthesis n=24 linked glucose substituted, encoded by EFVG_RS14600 or EFVG_RS14605.
- Isohexadecanoyllipoteichoic acid (n=24), linked, unsubstituted + 24 UDPglucose <-> 24 H+ + Isohexadecanoyllipoteichoic acid (n=24), linked, glucose substituted + 24 UDP in the cytosol. Isohexadecanoyl-lipoteichoic acid synthesis n=24 linked glucose substituted, encoded by EFVG_RS14600 or EFVG_RS14605.
- 24 D-alanine + 24 ATP + Myristoyllipoteichoic acid (n=24), linked, unsubstituted -> 24 AMP + 24 H2O + Myristoyllipoteichoic acid (n=24), linked, D-alanine substituted + 24 Diphosphate in the cytosol. Myristoyl-lipoteichoic acid synthesis n=24 unlinked D-alanine substituted, encoded by EFVG_RS15175.
- 24 D-alanine + 24 ATP + Palmitoyllipoteichoic acid (n=24), linked, unsubstituted -> 24 AMP + 24 H2O + Palmitoyllipoteichoic acid (n=24), linked, D-alanine substituted + 24 Diphosphate in the cytosol. Palmitoyl-lipoteichoic acid synthesis n=24 unlinked D-alanine substituted, encoded by EFVG_RS15175.
- Anteisopentadecanoyllipoteichoic acid (n=24), linked, unsubstituted + 24 D-alanine + 24 ATP -> Anteisopentadecanoyllipoteichoic acid (n=24), linked, D-alanine substituted + 24 AMP + 24 H2O + 24 Diphosphate in the cytosol. Anteisopentadecanoyl-lipoteichoic acid synthesis n=24 unlinked D-alanine substituted, encoded by EFVG_RS15175.
- 24 D-alanine + 24 ATP + Isotetradecanoyllipoteichoic acid (n=24), linked, unsubstituted -> 24 AMP + 24 H2O + Isotetradecanoyllipoteichoic acid (n=24), linked, D-alanine substituted + 24 Diphosphate in the cytosol. Isotetradecanoyl-lipoteichoic acid synthesis n=24 unlinked D-alanine substituted, encoded by EFVG_RS15175.
- 24 D-alanine + 24 ATP + Isopentadecanoyllipoteichoic acid (n=24), linked, unsubstituted -> 24 AMP + 24 H2O + Isopentadecanoyllipoteichoic acid (n=24), linked, D-alanine substituted + 24 Diphosphate in the cytosol. Isopentadecanoyl-lipoteichoic acid synthesis n=24 unlinked D-alanine substituted, encoded by EFVG_RS15175.
- 24 D-alanine + 24 ATP + Isohexadecanoyllipoteichoic acid (n=24), linked, unsubstituted -> 24 AMP + 24 H2O + Isohexadecanoyllipoteichoic acid (n=24), linked, D-alanine substituted + 24 Diphosphate in the cytosol. Isohexadecanoyl-lipoteichoic acid synthesis n=24 unlinked D-alanine substituted, encoded by EFVG_RS15175.
- Myristoyllipoteichoic acid (n=24), linked, unsubstituted + 24 UDP-N-acetyl-alpha-D-glucosamine(2-) <-> 24 H+ + Myristoyllipoteichoic acid (n=24), linked, N-acetyl-D-glucosamine + 24 UDP in the cytosol. myristoyl-lipoteichoic acid synthesis (n=24), linked, N-acetylglucosamine substituted (EC 2.7.8.-), encoded by EFVG_RS14815.
- Palmitoyllipoteichoic acid (n=24), linked, unsubstituted + 24 UDP-N-acetyl-alpha-D-glucosamine(2-) <-> 24 H+ + Palmitoyllipoteichoic acid (n=24), linked, N-acetyl-D-glucosamine + 24 UDP in the cytosol. palmitoyl-lipoteichoic acid synthesis (n=24), linked, N-acetylglucosamine substituted (EC 2.7.8.-), encoded by EFVG_RS14815.
- Anteisopentadecanoyllipoteichoic acid (n=24), linked, unsubstituted + 24 UDP-N-acetyl-alpha-D-glucosamine(2-) <-> Anteisopentadecanoyllipoteichoic acid (n=24), linked, N-acetyl-D-glucosamine + 24 H+ + 24 UDP in the cytosol. anteisopentadecanoyl-lipoteichoic acid synthesis (n=24), linked, N-acetylglucosamine substituted (EC 2.7.8.-), encoded by EFVG_RS14815.
- Isotetradecanoyllipoteichoic acid (n=24), linked, unsubstituted + 24 UDP-N-acetyl-alpha-D-glucosamine(2-) <-> 24 H+ + Isotetradecanoyllipoteichoic acid (n=24), linked, N-acetyl-D-glucosamine + 24 UDP in the cytosol. isotetradecanoyl-lipoteichoic acid synthesis (n=24), linked, N-acetylglucosamine substituted (EC 2.7.8.-), encoded by EFVG_RS14815.
- Isopentadecanoyllipoteichoic acid (n=24), linked, unsubstituted + 24 UDP-N-acetyl-alpha-D-glucosamine(2-) <-> 24 H+ + Isopentadecanoyllipoteichoic acid (n=24), linked, N-acetyl-D-glucosamine + 24 UDP in the cytosol. isopentadecanoyl-lipoteichoic acid synthesis (n=24), linked, N-acetylglucosamine substituted (EC 2.7.8.-), encoded by EFVG_RS14815.
- Isohexadecanoyllipoteichoic acid (n=24), linked, unsubstituted + 24 UDP-N-acetyl-alpha-D-glucosamine(2-) <-> 24 H+ + Isohexadecanoyllipoteichoic acid (n=24), linked, N-acetyl-D-glucosamine + 24 UDP in the cytosol. isohexadecanoyl-lipoteichoic acid synthesis (n=24), linked, N-acetylglucosamine substituted (EC 2.7.8.-), encoded by EFVG_RS14815.
- H+ + NADPH + UDP-N-acetyl-3-O-(1-carboxyvinyl)-D-glucosamine -> NADP+ + UDP-N-acetylmuramate in the cytosol. UDP-N-acetylenolpyruvoylglucosamine reductase (EC 1.1.1.158), encoded by WP_002308397.1 or EFVG_RS05695.
- L-alanine + ATP + UDP-N-acetylmuramate -> ADP + H+ + phosphate + UDP-N-acetylmuramoyl-L-alanine in the cytosol. UDP-N-acetylmuramoyl-L-alanine synthetase (EC 6.3.2.8), encoded by EFVG_RS08270.
- ATP + D-Glutamate + UDP-N-acetylmuramoyl-L-alanine -> ADP + H+ + phosphate + UDP-N-acetylmuramoyl-L-alanyl-D-glutamate in the cytosol. UDP-N-acetylmuramoyl-L-alanyl-D-glutamate synthetase (EC 6.3.2.9), encoded by WP_002314216.1 or EFVG_RS14980.
- ATP + L-lysine + UDP-N-acetylmuramoyl-L-alanyl-D-glutamate <-> ADP + H+ + phosphate + UDP-N-acetylmuramoyl-L-alanyl-alpha-D-glutamyl-L-lysine in the cytosol. UDP-N-acetylmuramoyl-L-alanyl-D-glutamate:L-lysine ligase, encoded by EFVG_RS07500 or WP_002313635.1.
- meso-2,6-Diaminoheptanedioate + ATP + UDP-N-acetylmuramoyl-L-alanyl-D-glutamate -> ADP + H+ + phosphate + UDP-N-acetylmuramoyl-L-alanyl-D-gamma-glutamyl-meso-2,6-diaminopimelate in the cytosol. UDP-N-acetylmuramoyl-L-alanyl-D-glutamyl-meso-2,6-diaminopimelate synthetase (EC 6.3.2.13), encoded by WP_002320195.1.
- D-Alanyl-D-alanine + ATP + UDP-N-acetylmuramoyl-L-alanyl-D-gamma-glutamyl-meso-2,6-diaminopimelate -> ADP + H+ + phosphate + UDP-N-acetylmuramoyl-L-alanyl-D-glutamyl-meso-2,6-diaminopimeloyl-D-alanyl-D-alanine in the cytosol. UDP-N-acetylmuramoyl-L-alanyl-D-glutamyl-meso-2,6-diaminopimeloyl-D-alanyl-D-alanine synthetase (EC 6.3.2.15), encoded by WP_002312441.1.
- Farnesyl diphosphate + 8 Isopentenyl diphosphate -> 8 Diphosphate + Undecaprenyl diphosphate in the cytosol. Undecaprenyl diphosphate synthase (EC 2.5.1.31), encoded by EFVG_RS07640.

Subsystem: Cell wall biosynthesis